AGORA2 Klebsiella pneumoniae ATCC 25955: Lysine metabolism
Organism: Klebsiella pneumoniae ATCC 25955
23 reactions and 25 genes.
Reactions are grouped by the subsystem they have in other AGORA2 strains.

- 2-oxoadipate(2-) + Coenzyme A + Nicotinamide adenine dinucleotide => Carbon dioxide + glutaryl-CoA(5-) + Nicotinamide adenine dinucleotide - reduced in the cytoplasm. 2-oxodipate:lipoamide 2-oxidoreductase(decarboxylating and acceptor-succinylating), encoded by WP_009308616.1.
- N2-Acetyl-L-aminoadipyl-delta-phosphate + Nicotinamide adenine dinucleotide phosphate - reduced => N2-Acetyl-L-aminoadipate semialdehyde + Nicotinamide adenine dinucleotide phosphate + hydrogenphosphate in the cytoplasm. Lysine biosynthesis AAA pathway 2/AcetylCoA to Lysine, encoded by K685_RS0123555 or K685_RS0108120 or WP_002913227.1 or WP_004199947.1 or WP_002920570.1.
- Water + Lysopine + Nicotinamide adenine dinucleotide phosphate <=> proton + L-lysine + Nicotinamide adenine dinucleotide phosphate - reduced + Pyruvate in the cytoplasm. N2-(D-1-carboxylethyl)-L-lysine:NADP+ oxidoreductase (L-lysine-forming), encoded by WP_004177276.1 or K685_RS0121285.
- Water + L-lysine + Nicotinamide adenine dinucleotide <=> L-allysine + proton + Nicotinamide adenine dinucleotide - reduced + Ammonium in the cytoplasm. L-Lysine:NAD+ 6-oxidoreductase (deaminating), encoded by K685_RS0110890.
- L-lysine <=> (3S)-3,6-Diaminohexanoate in the cytoplasm. Lysine 2,3-aminomutase (EC 5.4.3.2), encoded by K685_RS0112025.
- proton + L-lysine => 1,5-Diaminopentane + Carbon dioxide in the cytoplasm. lysine decarboxylase (EC 4.1.1.18), encoded by WP_004149805.1 or K685_RS0113835 or K685_RS0105265.
- 1,5-Diaminopentane + 2-Oxoglutarate => L-glutamate + Water + proton + Piperideine in the cytoplasm. Cadaverine aminotranferase, no gene assigned.
- 5-Aminopentanoate + 2-Oxoglutarate <=> L-glutamate + 5-Oxopentanoate in the cytoplasm. 5-aminopentanoate:2-oxoglutarate aminotransferase (EC 2.6.1.48), no gene assigned.
- 2-Oxoglutarate + N-Succinyl-LL-2,6-diaminoheptanedioate <=> L-glutamate + N-Succinyl-2-L-amino-6-oxoheptanedioate in the cytoplasm. succinyldiaminopimelate transaminase (EC 2.6.1.17), encoded by K685_RS0108405.
- Water + Nicotinamide adenine dinucleotide + 5-Oxopentanoate <=> Glutarate + 2 proton + Nicotinamide adenine dinucleotide - reduced in the cytoplasm. glutarate-semialdehyde:NAD+ oxidoreductase (EC 1.2.1.20), no gene assigned.
- ATP + Coenzyme A + Glutarate => ADP + glutaryl-CoA(5-) + hydrogenphosphate in the cytoplasm. glutaryl-CoA synthetase (EC 6.2.1.6), no gene assigned.
- 2 Water + Nicotinamide adenine dinucleotide + Piperideine => 5-Aminopentanoate + proton + Nicotinamide adenine dinucleotide - reduced in the cytoplasm. Piperideine dehydrogenase (EC 1.5.1), no gene assigned.
- L-lysine <=> D-lysine in the cytoplasm. Lysine racemase, encoded by K685_RS0115305 or K685_RS0108870.
- D-lysine <=> 2,5-Diaminohexanoate in the cytoplasm. D-2,6-Diaminohexanoic acid 5,6-aminomutase, encoded by WP_002889272.1.
- L-Aspartate 4-semialdehyde + Pyruvate => 2,3-Dihydrodipicolinate + 2 Water + proton in the cytoplasm. dihydrodipicolinate synthase (EC 4.3.3.7), no gene assigned.
- 2,3-Dihydrodipicolinate + proton + Nicotinamide adenine dinucleotide phosphate - reduced <=> Nicotinamide adenine dinucleotide phosphate + 2,3,4,5-Tetrahydrodipicolinate in the cytoplasm. Dihydrodipicolinate reductase (NADPH), reversible (EC 1.3.1.26), no gene assigned.
- Water + Succinyl-CoA + 2,3,4,5-Tetrahydrodipicolinate => Coenzyme A + N-Succinyl-2-L-amino-6-oxoheptanedioate in the cytoplasm. tetrahydrodipicolinate succinylase (EC 2.3.1.117), encoded by WP_002889295.1 or K685_RS0105365 or K685_RS0105365 or WP_002889295.1.
- S-Adenosyl-L-methionine + Peptidyl-L-lysine => Protein N6-Methyl-L-Lysine + S-Adenosyl-L-homocysteine in the cytoplasm. HMR 6975 (EC 2.1.1.43), encoded by K685_RS0115730.
- Protein N6-Methyl-L-Lysine + S-Adenosyl-L-methionine => Protein N6,N6-dimethyl-L-lysine + S-Adenosyl-L-homocysteine in the cytoplasm. S-Adenosyl-L-Methionine:Cytochrome-C-L-Lysine N6-Methyltransferase (EC 2.1.1.43), encoded by K685_RS0115730.
- L-2-Amino-6-oxopimelate => Water + proton + 2,3,4,5-Tetrahydrodipicolinate in the cytoplasm. L-2-Amino-6-oxopimelate conversion to 2,3,4,5-Tetrahydrodipicolinate (spontaneous), no gene assigned.
- Water + N-Succinyl-LL-2,6-diaminoheptanedioate => LL-2,6-Diaminoheptanedioate + Succinate in the cytoplasm. succinyl-diaminopimelate desuccinylase (EC 3.5.1.18), encoded by K685_RS0102665.
- LL-2,6-Diaminoheptanedioate <=> meso-2,6-Diaminoheptanedioate in the cytoplasm. diaminopimelate epimerase (EC 5.1.1.7), encoded by WP_002883394.1 or K685_RS0109040.
- meso-2,6-Diaminoheptanedioate + proton => Carbon dioxide + L-lysine in the cytoplasm. diaminopimelate decarboxylase (EC 4.1.1.20), encoded by WP_002915990.1 or K685_RS0110615.